One subsystem of iFF708 (Sophlechim/Modelagem-in-silico-de-plataformas-microbianas-em-escala-gen-mica), a genome-scale metabolic model of Saccharomyces cerevisiae S288C: 12 reactions and 9 genes.

reaction | equation | compartment | EC | gene rule | PMID
Cystathionine gamma-lyase | L-cystathionine_C7H14N2O4S → 2-oxobutanoate_C4H6O3 + NH3_H3N + L-cysteine_C3H7NO2S | cytosol | 4.4.1.1 | CYS3 [YAL012W] | -
O-succinylhomoserine (thiol)-lyase | O-succinyl-L-homoserine_C8H13NO6 ⇌ 2-oxobutanoate_C4H6O3 + NH3_H3N + succinate_C4H6O4 | cytosol | 2.5.1.48 | YML082W | -
Putative cystathionine beta-lyase | L-cystathionine_C7H14N2O4S → pyruvate_C3H4O3 + NH3_H3N + homocysteine_C4H9NO2S | cytosol | 4.4.1.8 | IRC7 [YFR055W] | -
5-methyltetrahydropteroyltriglutamate--homocysteine methyltransferase | 5-methyltetrahydropteroyltri-L-glutamate_C30H39N9O12 + homocysteine_C4H9NO2S → tetrahydropteroyltri-L-glutamate_C29H37N9O12 + L-methionine_C5H11NO2S | cytosol | 2.1.1.14 | MET6 [YER091C] | -
S-adenosylmethionine synthetase 1 | ATP_C10H16N5O13P3 + L-methionine_C5H11NO2S → diphosphate_H4O7P2 + phosphate_H3O4P + S-adenosyl-L-methionine_C15H22N6O5S | cytosol | 2.5.1.6 | SAM1 [YLR180W] | -
Diphthine synthase | 2-(3-amino-3-carboxypropyl)-L-histidine_C10H16N4O4 + S-adenosyl-L-methionine_C15H22N6O5S → S-adenosyl-L-homocysteine_C14H20N6O5S + 2-[3-carboxy-3-(methylammonio)propyl]-L-histidine_C11H18N4O4 | cytosol | 2.1.1.98 | DPH5 [YLR172C] | -
Adenosylhomocysteinase | S-adenosyl-L-homocysteine_C14H20N6O5S → adenosine_C10H13N5O4 + homocysteine_C4H9NO2S | cytosol | 3.3.1.1 | SAH1 [YER043C] | -
Methionine synthase | 5-methyltetrahydrofolate_C20H25N7O6 + homocysteine_C4H9NO2S → L-methionine_C5H11NO2S + tetrahydrofolate_C19H23N7O6 | cytosol | 2.1.1.13 | - | -
S-adenosylmethionine synthetase 2 | ATP_C10H16N5O13P3 + L-methionine_C5H11NO2S → diphosphate_H4O7P2 + phosphate_H3O4P + S-adenosyl-L-methionine_C15H22N6O5S | cytosol | 2.5.1.6 | SAM2 [YDR502C] | -
O-acetylhomoserine sulfhydrylase | O-acetyl-L-homoserine_C6H11NO4 + methanethiol_CH4S → L-methionine_C5H11NO2S + acetate_C2H4O2 | cytosol | 2.5.1.49 | MET17 [YLR303W] | -
O-acetylserine sulfhydrylase | H2S_H2S + O-acetyl-L-homoserine_C6H11NO4 → homocysteine_C4H9NO2S + acetate_C2H4O2 | cytosol | 2.5.1.47 | MET17 [YLR303W] | -
O-acetylserine sulfhydrylase | H2S_H2S + O-acetyl-L-homoserine_C6H11NO4 → homocysteine_C4H9NO2S + acetate_C2H4O2 | cytosol | 2.5.1.47 | MET17 [YLR303W] | -

Genes: CYS3, MET6, SAH1, DPH5, YML082W, SAM1, SAM2, IRC7, MET17

Subsystem: Methionine metabolism